One subsystem of SRR9219929.asm1 (Gibbons-Lab/2021_microbiome_course_data), a genome-scale metabolic model of an organism or community that the file does not name: 3 reactions and 2 genes.
The model file names no subsystems; reactions are grouped by the subsystem or pathway that their identifiers have in BiGG, VMH, KEGG or MetaCyc, so a group may be only a fragment of its pathway.

1. 4 amino 5 hydroxymethyl 2 methylpyrimidine synthetase
   5-amino-1-(5-phospho-D-ribosyl)imidazole + 2 H+ -> 4-Amino-5-hydroxymethyl-2-methylpyrimidine + Glycolaldehyde + Phosphate  (cytosol)
   Genes: k141_126_3

2. Thiamin phosphatase, EC 3.1.3.2
   H2O + Thiamin monophosphate -> Phosphate + Thiamin  (cytosol)

3. Thiazole synthesis from xylulose
   L-Cysteine + 1-deoxy-D-xylulose + Oxidized ferredoxin + L-Tyrosine -> 4-Hydroxy-benzyl alcohol + 4-Methyl-5-(2-hydroxyethyl)-thiazole + CO2 + Reduced ferredoxin + H2O + 2 H+ + Ammonium + Pyruvate  (cytosol)
   Genes: k141_126_6

Subsystem: Thiamine metabolism